Sutterella_wadsworthensis_2_1_59BFAA_SEED_model (LuisSoares/MMinte): Fatty acid elongation
Organism: Sutterella wadsworthensis
5 reactions and 1 gene.
The model file names no subsystems; reactions are grouped by the subsystem or pathway that their identifiers have in BiGG, VMH, KEGG or MetaCyc, so a group may be only a fragment of its pathway.

1. (S)-Hydroxydecanoyl-CoA hydro-lyase (rxn03245_c0), EC 4.2.1.17, 4.2.1.74
   (S)-Hydroxydecanoyl-CoA ⇌ H2O + (2E)-Decenoyl-CoA  (cytosol_0)
   Genes: fig|742823.3.peg.546

2. (S)-3-Hydroxydodecanoyl-CoA hydro-lyase (rxn02911_c0), EC 4.2.1.17, 4.2.1.74
   (S)-3-Hydroxydodecanoyl-CoA ⇌ H2O + (2E)-Dodecenoyl-CoA  (cytosol_0)
   Genes: fig|742823.3.peg.546

3. (S)-3-Hydroxyhexadecanoyl-CoA hydro-lyase (rxn03240_c0), EC 4.2.1.17, 4.2.1.74
   (S)-3-Hydroxyhexadecanoyl-CoA ⇌ H2O + (2E)-Hexadecenoyl-CoA  (cytosol_0)
   Genes: fig|742823.3.peg.546

4. (S)-Hydroxyoctanoyl-CoA hydro-lyase (rxn03247_c0), EC 4.2.1.17, 4.2.1.74
   (S)-Hydroxyoctanoyl-CoA ⇌ H2O + (2E)-Octenoyl-CoA  (cytosol_0)
   Genes: fig|742823.3.peg.546

5. (S)-3-Hydroxytetradecanoyl-CoA hydro-lyase (rxn03241_c0), EC 4.2.1.17, 4.2.1.74
   (S)-3-Hydroxytetradecanoyl-CoA ⇌ H2O + (2E)-Tetradecenoyl-CoA  (cytosol_0)
   Genes: fig|742823.3.peg.546